Cardiolipin Biosynthesis CL(i-14:0/i-15:0/i-24:0/a-13:0) (SMP0062938, PW063897)

Organism: Homo sapiens
Category: Disease

Description
Cardiolipin (CL) is an important component of the inner mitochondrial membrane where it constitutes about 20% of the total lipid composition. It is essential for the optimal function of numerous enzymes that are involved in mitochondrial energy metabolism. (Wikipedia) Cardiolipin biosynthesis occurs mainly in the mitochondria, but there also exists an alternative synthesis route for CDP-diacylglycerol that takes place in the endoplasmic reticulum. This second route may supplement this pathway. All membrane-localized enzymes are coloured dark green in the image. First, dihydroxyacetone phosphate (or glycerone phosphate) from glycolysis is used by the cytosolic enzyme glycerol-3-phosphate dehydrogenase [NAD(+)] to synthesize sn-glycerol 3-phosphate. Second, the mitochondrial outer membrane enzyme glycerol-3-phosphate acyltransferase esterifies an acyl-group to the sn-1 position of sn-glycerol 3-phosphate to form 1-acyl-sn-glycerol 3-phosphate (lysophosphatidic acid or LPA). Third, the enzyme 1-acyl-sn-glycerol-3-phosphate acyltransferase converts LPA into phosphatidic acid (PA or 1,2-diacyl-sn-glycerol 3-phosphate) by esterifying an acyl-group to the sn-2 position of the glycerol backbone. PA is then transferred to the inner mitochondrial membrane to continue cardiolipin synthesis. Fourth, magnesium-dependent phosphatidate cytidylyltransferase catalyzes the conversion of PA into CDP-diacylglycerol. Fifth, CDP-diacylglycerol--glycerol-3-phosphate 3-phosphatidyltransferase synthesizes phosphatidylglycerophosphate (PGP). Sixth, phosphatidylglycerophosphatase and protein-tyrosine phosphatase dephosphorylates PGP to form phosphatidylglycerol (PG). Last, cardiolipin synthase catalyzes the synthesis of cardiolipin by transferring a phosphatidyl group from a second CDP-diacylglycerol to PG. It requires a divalent metal cation cofactor. Newly synthesized cardiolipins undergo remodeling, a process carried out by the enzyme tafazzin. A mutated tafazzin gene disrupts this post-synthetic remodeling and causes Barth syndrome (BTHS), an X-linked human disease (PMID: 16973164). BTHS patients seem to lack acyl specificity and consequently, many potential cardiolipin species can exist (PMID: 16226238).

Reactions and transport
1. NADH + Dihydroxyacetone phosphate + Hydrogen Ion => NAD + Glycerol 3-phosphate; catalysed by Glycerol-3-phosphate dehydrogenase [NAD(+)], cytoplasmic (GPD1)
2. Isotetradecanoyl-CoA + Glycerol 3-phosphate => Coenzyme A + LPA(i-14:0/0:0); catalysed by Glycerol-3-phosphate acyltransferase 1, mitochondrial (GPAM)
3. LPA(i-14:0/0:0) + Isopentadecanoyl-CoA => Coenzyme A + PA(i-14:0/i-15:0); catalysed by 1-acyl-sn-glycerol-3-phosphate acyltransferase epsilon (AGPAT5)
4. Cytidine triphosphate + PA(i-14:0/i-15:0) => CDP-DG(i-14:0/i-15:0) + Pyrophosphate; catalysed by Phosphatidate cytidylyltransferase 2 (CDS2); EC 2.7.7.41
5. CDP-DG(i-14:0/i-15:0) + Glycerol 3-phosphate => PGP(i-14:0/i-15:0) + Cytidine monophosphate; catalysed by CDP-diacylglycerol--glycerol-3-phosphate 3-phosphatidyltransferase, mitochondrial (PGS1); EC 2.7.8.5
6. PGP(i-14:0/i-15:0) + Water => PG(i-14:0/i-15:0) + Phosphate; catalysed by Phosphatidylglycerophosphatase and protein-tyrosine phosphatase 1 (PTPMT1)
7. CDP-DG(i-24:0/a-13:0) + PG(i-14:0/i-15:0) => Cytidine monophosphate + CL(i-14:0/i-15:0/i-24:0/a-13:0); catalysed by Cardiolipin synthase (CRLS1)

Linked pathways
Glycolysis via Dihydroxyacetone phosphate

Proteins
Phosphatidate cytidylyltransferase 2 (CDS2, O95674); Cardiolipin synthase (CRLS1, Q9UJA2); CDP-diacylglycerol--glycerol-3-phosphate 3-phosphatidyltransferase, mitochondrial (PGS1, Q32NB8); Glycerol-3-phosphate acyltransferase 1, mitochondrial (GPAM, Q9HCL2); Glycerol-3-phosphate dehydrogenase [NAD(+)], cytoplasmic (GPD1, P21695); Phosphatidylglycerophosphatase and protein-tyrosine phosphatase 1 (PTPMT1, Q8WUK0); 1-acyl-sn-glycerol-3-phosphate acyltransferase epsilon (AGPAT5, Q9NUQ2)

Metabolites
CDP-DG(i-14:0/i-15:0); CDP-DG(i-24:0/a-13:0); CL(i-14:0/i-15:0/i-24:0/a-13:0); Coenzyme A; Cytidine monophosphate; Cytidine triphosphate; Dihydroxyacetone phosphate; Glycerol 3-phosphate; Hydrogen Ion; Isopentadecanoyl-CoA; Isotetradecanoyl-CoA; LPA(i-14:0/0:0); NAD; NADH; PA(i-14:0/i-15:0); PG(i-14:0/i-15:0); PGP(i-14:0/i-15:0); Phosphate; Pyrophosphate; Water

References
PMID 16678169, PMID 21173190, PMID 22409430, PMID 18238778, PMID 16460752, PMID 24549054, PMID 7772607, PMID 14702039, PMID 17974005